Pseudomonas_aeruginosa_BLD14_SEED_model (liaochen1988/Source_code_for_Pseudomonas_Metabolomics_Paper): Alanine, aspartate and glutamate metabolism
Organism: Pseudomonas aeruginosa
18 reactions and 27 genes.
The model file names no subsystems; reactions are grouped by the subsystem or pathway that their identifiers have in BiGG, VMH, KEGG or MetaCyc, so a group may be only a fragment of its pathway.

1. N-Acetyl-L-aspartate amidohydrolase, EC 3.5.1.15
   H2O + N-Acetyl-L-aspartate <=> Acetate + L-Aspartate  (cytosol_0)
   Genes: fig|287.6640.peg.5827

2. L-Aspartic acid:oxygen oxidoreductase (deaminating), EC 1.4.3.16, 1.4.3.2
   H2O + O2 + L-Aspartate => NH3 + H2O2 + Oxaloacetate  (cytosol_0)
   Genes: fig|287.6640.peg.5010

3. L-Aspartate:2-oxoglutarate aminotransferase, EC 2.6.1.1
   2-Oxoglutarate + L-Aspartate <=> L-Glutamate + Oxaloacetate  (cytosol_0)
   Genes: fig|287.6640.peg.314 or fig|287.6640.peg.4896 or fig|287.6640.peg.857 or fig|287.6640.peg.6462 or fig|287.6640.peg.3509 or fig|287.6640.peg.5888

4. L glutamine D fructose 6 phosphate isomerase deaminating, EC 2.6.1.16
   L-Glutamine + D-fructose-6-phosphate <=> L-Glutamate + D-Glucosamine phosphate  (cytosol_0)
   Genes: fig|287.6640.peg.2330

5. S 1 pyrroline 5 carboxylate NAD oxidoreductase, EC 1.5.1.12
   2 H2O + NAD + 1-Pyrroline-5-carboxylate <=> NADH + L-Glutamate + H+  (cytosol_0)
   Genes: fig|287.6640.peg.4989

6. L-Glutamate:NAD+ oxidoreductase (deaminating), EC 1.4.1.2, 1.4.1.3, 1.4.1.4
   H2O + NAD + L-Glutamate <=> NADH + NH3 + 2-Oxoglutarate + H+  (cytosol_0)
   Genes: fig|287.6640.peg.2031

7. 4-Aminobutanoate:2-oxoglutarate aminotransferase, EC 2.6.1.19
   2-Oxoglutarate + GABA <=> L-Glutamate + 4-Oxobutanoate  (cytosol_0)
   Genes: fig|287.6640.peg.312

8. L-Glutamate:ammonia ligase (ADP-forming), EC 6.3.1.2
   ATP + NH3 + L-Glutamate => ADP + Phosphate + L-Glutamine + H+  (cytosol_0)
   Genes: fig|287.6640.peg.6054

9. L-aspartate:L-glutamine amido-ligase (AMP-forming), EC 6.3.5.4
   H2O + ATP + L-Aspartate + L-Glutamine => PPi + AMP + L-Glutamate + 2 H+ + L-Asparagine  (cytosol_0)
   Genes: fig|287.6640.peg.5910 or fig|287.6640.peg.1951 or fig|287.6640.peg.1629 or fig|287.6640.peg.3526 or fig|287.6640.peg.60

10. L-Glutamate:NADP+ oxidoreductase (deaminating), EC 1.4.1.3, 1.4.1.4
   H2O + NADP + L-Glutamate <=> NADPH + NH3 + 2-Oxoglutarate + H+  (cytosol_0)
   Genes: fig|287.6640.peg.5465

11. L-Glutamate:NADP+ oxidoreductase (transaminating), EC 1.4.1.13
   NADP + 2 L-Glutamate <=> NADPH + 2-Oxoglutarate + L-Glutamine + H+  (cytosol_0)
   Genes: fig|287.6640.peg.5954 and fig|287.6640.peg.5953

12. L-Glutamine amidohydrolase, EC 3.5.1.2, 3.5.1.38, 6.3.5.4
   H2O + L-Glutamine => NH3 + L-Glutamate  (cytosol_0)
   Genes: fig|287.6640.peg.4096

13. Succinate-semialdehyde:NADP+ oxidoreductase, EC 1.2.1.16, 1.2.1.79
   H2O + NADP + 4-Oxobutanoate => NADPH + Succinate + 2 H+  (cytosol_0)
   Genes: fig|287.6640.peg.6083

14. Succinate-semialdehyde:NAD+ oxidoreductase, EC 1.2.1.16, 1.2.1.24
   H2O + NAD + 4-Oxobutanoate => NADH + Succinate + 2 H+  (cytosol_0)
   Genes: fig|287.6640.peg.6083

15. L-Citrulline:L-aspartate ligase (AMP-forming), EC 6.3.4.5
   ATP + L-Aspartate + Citrulline <=> PPi + AMP + 2 H+ + L-Argininosuccinate  (cytosol_0)
   Genes: fig|287.6640.peg.1563

16. 2 Nomega L argininosuccinate arginine lyase fumarate forming, EC 4.3.2.1
   L-Argininosuccinate <=> L-Arginine + Fumarate  (cytosol_0)
   Genes: fig|287.6640.peg.6260

17. L-Aspartate ammonia-lyase, EC 3.5.1.38, 4.3.1.1
   L-Aspartate <=> NH3 + Fumarate  (cytosol_0)
   Genes: fig|287.6640.peg.6459

18. Carbon dioxide ammonia ligase ADP forming carbamate phosphorylating, EC 6.3.4.16, 6.3.4.16-
   H2O + 2 ATP + CO2 + NH3 <=> 2 ADP + Phosphate + 3 H+ + Carbamoylphosphate  (cytosol_0)
   Genes: fig|287.6640.peg.1444

Genes: fig|287.6640.peg.6083, fig|287.6640.peg.5010, fig|287.6640.peg.5910, fig|287.6640.peg.1951, fig|287.6640.peg.1629, fig|287.6640.peg.3526, fig|287.6640.peg.60, fig|287.6640.peg.6260, fig|287.6640.peg.5827, fig|287.6640.peg.2330, fig|287.6640.peg.4989, fig|287.6640.peg.2031, fig|287.6640.peg.312, fig|287.6640.peg.6054, fig|287.6640.peg.1444, fig|287.6640.peg.4096, fig|287.6640.peg.5465, fig|287.6640.peg.314, fig|287.6640.peg.4896, fig|287.6640.peg.857, fig|287.6640.peg.6462, fig|287.6640.peg.3509, fig|287.6640.peg.5888, fig|287.6640.peg.1563, fig|287.6640.peg.5954, fig|287.6640.peg.5953, fig|287.6640.peg.6459